Desulfovibrio sp. 3_1_syn3 (cgj-tang/MAMBO_MCMC_run): Transport, extracellular
Organism: Desulfovibrio sp.
68 reactions and 41 genes.
The model file names no subsystems; reactions are grouped by the subsystem or pathway that their identifiers have in BiGG, VMH, KEGG or MetaCyc, so a group may be only a fragment of its pathway.

1. acetaldehyde reversible transport
   acetaldehyde [extracellular] <=> acetaldehyde [cytosol]

2. acetate transporter
   acetate [extracellular] <=> acetate [cytosol]

3. L-alanyl-L-aspartate transport via ABC system
   L-alanyl-L-aspartate [extracellular] + ATP [cytosol] + H2O [cytosol] => ADP [cytosol] + L-alanyl-L-aspartate [cytosol] + H+ [cytosol] + phosphate [cytosol]
   Genes: 0000000.0.peg.2074 [g79] or 0000000.0.peg.2277 [g80] or 0000000.0.peg.2814 [g81]

4. L-alanyl-L-glutamine transport via ABC system
   L-alanyl-L-glutamine [extracellular] + ATP [cytosol] + H2O [cytosol] => ADP [cytosol] + L-alanyl-L-glutamine [cytosol] + H+ [cytosol] + phosphate [cytosol]
   Genes: 0000000.0.peg.2074 [g79] or 0000000.0.peg.2277 [g80] or 0000000.0.peg.2814 [g81]

5. L-alanyl-L-glutamate transport via ABC system
   L-alanyl-L-glutamate [extracellular] + ATP [cytosol] + H2O [cytosol] => ADP [cytosol] + L-alanyl-L-glutamate [cytosol] + H+ [cytosol] + phosphate [cytosol]
   Genes: 0000000.0.peg.2074 [g79] or 0000000.0.peg.2277 [g80] or 0000000.0.peg.2814 [g81]

6. L-alanylglycine transport via ABC system
   L-alanylglycine [extracellular] + ATP [cytosol] + H2O [cytosol] => ADP [cytosol] + L-alanylglycine [cytosol] + H+ [cytosol] + phosphate [cytosol]
   Genes: 0000000.0.peg.2074 [g79] or 0000000.0.peg.2277 [g80] or 0000000.0.peg.2814 [g81]

7. L-alanyl-L-histidine transport via ABC system
   L-alanyl-L-histidine [extracellular] + ATP [cytosol] + H2O [cytosol] => ADP [cytosol] + L-alanyl-L-histidine [cytosol] + H+ [cytosol] + phosphate [cytosol]
   Genes: 0000000.0.peg.2074 [g79] or 0000000.0.peg.2277 [g80] or 0000000.0.peg.2814 [g81]

8. L-alanyl-L-leucine transport via ABC system
   L-alanyl-L-leucine [extracellular] + ATP [cytosol] + H2O [cytosol] => ADP [cytosol] + L-alanyl-L-leucine [cytosol] + H+ [cytosol] + phosphate [cytosol]
   Genes: 0000000.0.peg.2074 [g79] or 0000000.0.peg.2277 [g80] or 0000000.0.peg.2814 [g81]

9. L-alanyl-L-threonine transport via ABC system
   L-alanyl-L-threonine [extracellular] + ATP [cytosol] + H2O [cytosol] => ADP [cytosol] + L-alanyl-L-threonine [cytosol] + H+ [cytosol] + phosphate [cytosol]
   Genes: 0000000.0.peg.2074 [g79] or 0000000.0.peg.2277 [g80] or 0000000.0.peg.2814 [g81]

10. L-alanine reversible transport via proton symport
   L-alanine [extracellular] + H+ [extracellular] <=> L-alanine [cytosol] + H+ [cytosol]

11. butanesulfonate transport via ABC system
   ATP [cytosol] + butanesulfonate [extracellular] + H2O [cytosol] => ADP [cytosol] + butanesulfonate [cytosol] + H+ [cytosol] + phosphate [cytosol]
   Genes: (0000000.0.peg.1028 [g141] and 0000000.0.peg.626 [g142]) or (0000000.0.peg.2485 [g143] and 0000000.0.peg.626 [g142]) or (0000000.0.peg.3043 [g144] and 0000000.0.peg.626 [g142])

12. Cob(1)alamin transport via ABC system, EC 3.6.3.33
   ATP [cytosol] + Cob(I)alamin [extracellular] + H2O [cytosol] => ADP [cytosol] + Cob(I)alamin [cytosol] + H+ [cytosol] + phosphate [cytosol]
   Genes: 0000000.0.peg.2119 [g51] and 0000000.0.peg.2120 [g52] and 0000000.0.peg.2121 [g53] and 0000000.0.peg.2122 [g54]

13. L-cysteinylglycine transport via ABC system
   ATP [cytosol] + L-cysteinylglycine [extracellular] + H2O [cytosol] => ADP [cytosol] + L-cysteinylglycine [cytosol] + H+ [cytosol] + phosphate [cytosol]
   Genes: 0000000.0.peg.2074 [g79] or 0000000.0.peg.2277 [g80] or 0000000.0.peg.2814 [g81]

14. CO2 transporter via diffusion
   CO2 [extracellular] <=> CO2 [cytosol]

15. L-cysteine reversible transport via proton symport
   L-cysteine [extracellular] + H+ [extracellular] <=> L-cysteine [cytosol] + H+ [cytosol]

16. Cobalt transport via ABC system
   ATP [cytosol] + Co2+ [extracellular] + H2O [cytosol] => ADP [cytosol] + Co2+ [cytosol] + H+ [cytosol] + phosphate [cytosol]

17. M-diaminopimelic acid ABC transport
   meso-2,6-Diaminoheptanedioate [extracellular] + ATP [cytosol] + H2O [cytosol] => meso-2,6-Diaminoheptanedioate [cytosol] + ADP [cytosol] + H+ [cytosol] + phosphate [cytosol]

18. Fatty acid (dodecanoate) transport via facilitated irreversible diffusion
   laurate [extracellular] <=> laurate [cytosol]

19. d_Serine transport via proton symport
   H+ [extracellular] + D-serine [extracellular] <=> H+ [cytosol] + D-serine [cytosol]
   Genes: 0000000.0.peg.973 [g184]

20. ethanesulfonate transport via ABC system
   ATP [cytosol] + ethanesulfonate [extracellular] + H2O [cytosol] => ADP [cytosol] + ethanesulfonate [cytosol] + H+ [cytosol] + phosphate [cytosol]
   Genes: (0000000.0.peg.1028 [g141] and 0000000.0.peg.626 [g142]) or (0000000.0.peg.2485 [g143] and 0000000.0.peg.626 [g142]) or (0000000.0.peg.3043 [g144] and 0000000.0.peg.626 [g142])

21. ethanol reversible transport, EC 2.8.2.4
   ethanol [extracellular] <=> ethanol [cytosol]

22. formate transport via diffusion
   Formate [extracellular] <=> Formate [cytosol]

23. Glycyl-L-asparagine transport via ABC system
   ATP [cytosol] + Glycyl-L-asparagine [extracellular] + H2O [cytosol] => ADP [cytosol] + Glycyl-L-asparagine [cytosol] + H+ [cytosol] + phosphate [cytosol]
   Genes: 0000000.0.peg.2074 [g79] or 0000000.0.peg.2277 [g80] or 0000000.0.peg.2814 [g81]

24. Glycyl-L-aspartate transport via ABC system
   ATP [cytosol] + Glycyl-L-aspartate [extracellular] + H2O [cytosol] => ADP [cytosol] + Glycyl-L-aspartate [cytosol] + H+ [cytosol] + phosphate [cytosol]
   Genes: 0000000.0.peg.2074 [g79] or 0000000.0.peg.2277 [g80] or 0000000.0.peg.2814 [g81]

25. Glycyl-L-glutamine transport via ABC system
   ATP [cytosol] + Glycyl-L-glutamine [extracellular] + H2O [cytosol] => ADP [cytosol] + Glycyl-L-glutamine [cytosol] + H+ [cytosol] + phosphate [cytosol]
   Genes: 0000000.0.peg.2074 [g79] or 0000000.0.peg.2277 [g80] or 0000000.0.peg.2814 [g81]

26. Glycyl-L-glutamate transport via ABC system
   ATP [cytosol] + Glycyl-L-glutamate [extracellular] + H2O [cytosol] => ADP [cytosol] + Glycyl-L-glutamate [cytosol] + H+ [cytosol] + phosphate [cytosol]
   Genes: 0000000.0.peg.2074 [g79] or 0000000.0.peg.2277 [g80] or 0000000.0.peg.2814 [g81]

27. transport of Glycylleucine by the apical PEPT1 amino acid transporters across the brush border cells of the enterocytes of the intestine and renal cells
   Glycylleucine [extracellular] + H+ [extracellular] => Glycylleucine [cytosol] + H+ [cytosol]
   Genes: 0000000.0.peg.2074 [g79] or 0000000.0.peg.2277 [g80] or 0000000.0.peg.2814 [g81]

28. hydrolysis of Glycylleucine in the small intestine for cellular uptake, EC 3.4.11.2
   Glycylleucine + H2O <=> Glycine + L-leucine  (cytosol)
   Genes: 0000000.0.peg.2559 [g76] or 0000000.0.peg.427 [g77] or 0000000.0.peg.855 [g78]

29. hydrolysis of Prolylglycine in the small intestine for cellular uptake, EC 3.4.13.18
   Glycylproline + H2O <=> Glycine + L-proline  (cytosol)
   Genes: 0000000.0.peg.2559 [g76] or 0000000.0.peg.427 [g77] or 0000000.0.peg.855 [g78]

30. glycine reversible transport via sodium symport
   Glycine [extracellular] + Sodium [extracellular] <=> Glycine [cytosol] + Sodium [cytosol]
   Genes: 0000000.0.peg.2420 [g315]

31. proline transporter
   Sodium [extracellular] + L-proline [extracellular] <=> Sodium [cytosol] + L-proline [cytosol]
   Genes: 0000000.0.peg.1878 [g507]

32. Glycyl-L-methionine transport via ABC system
   ATP [cytosol] + Glycyl-L-methionine [extracellular] + H2O [cytosol] => ADP [cytosol] + Glycyl-L-methionine [cytosol] + H+ [cytosol] + phosphate [cytosol]
   Genes: 0000000.0.peg.2074 [g79] or 0000000.0.peg.2277 [g80] or 0000000.0.peg.2814 [g81]

33. Glycyl-L-phenylalanine transport via ABC system
   ATP [cytosol] + Glycylphenylalanine [extracellular] + H2O [cytosol] => ADP [cytosol] + Glycylphenylalanine [cytosol] + H+ [cytosol] + phosphate [cytosol]
   Genes: 0000000.0.peg.2074 [g79] or 0000000.0.peg.2277 [g80] or 0000000.0.peg.2814 [g81]

34. Glycyl-L-proline transport via ABC system
   ATP [cytosol] + Glycylproline [extracellular] + H2O [cytosol] => ADP [cytosol] + Glycylproline [cytosol] + H+ [cytosol] + phosphate [cytosol]
   Genes: 0000000.0.peg.2074 [g79] or 0000000.0.peg.2277 [g80] or 0000000.0.peg.2814 [g81]

35. glycine transport in via proton symport
   Glycine [extracellular] + H+ [extracellular] => Glycine [cytosol] + H+ [cytosol]
   Genes: 0000000.0.peg.973 [g184]

36. H2O transport via diffusion
   H2O [extracellular] <=> H2O [cytosol]

37. h2s transport (diffusion)
   Hydrogen sulfide [extracellular] <=> Hydrogen sulfide [cytosol]

38. fatty acid transport via diffusion
   Hexadecanoate (n-C16:0) [extracellular] <=> Hexadecanoate (n-C16:0) [cytosol]

39. Mercury (Hg+2) ABC transporter
   ATP [cytosol] + H2O [cytosol] + Hg2+ [cytosol] => ADP [cytosol] + H+ [cytosol] + Hg2+ [extracellular] + phosphate [cytosol]
   Genes: 0000000.0.peg.218 [g148] or 0000000.0.peg.2788 [g149]

40. H+/K+ gastric/non-gastric P-ATPase and ABC ATPase, EC 3.6.3.10
   ATP [cytosol] + H2O [cytosol] + potassium [extracellular] => ADP [cytosol] + H+ [extracellular] + potassium [cytosol] + phosphate [cytosol]
   Genes: 0000000.0.peg.1690 [g333] and 0000000.0.peg.1691 [g334] and 0000000.0.peg.1692 [g335]

41. Hypoxanthine transport
   Hypoxanthine [extracellular] <=> Hypoxanthine [cytosol]
   Genes: 0000000.0.peg.289 [g352]

42. isethionate transport via ABC system
   ATP [cytosol] + H2O [cytosol] + Isethionic acid [extracellular] => ADP [cytosol] + H+ [cytosol] + Isethionic acid [cytosol] + phosphate [cytosol]
   Genes: (0000000.0.peg.1028 [g141] and 0000000.0.peg.626 [g142]) or (0000000.0.peg.2485 [g143] and 0000000.0.peg.626 [g142]) or (0000000.0.peg.3043 [g144] and 0000000.0.peg.626 [g142])

43. L-lysine reversible transport via proton symport
   H+ [extracellular] + L-lysinium(1+) [extracellular] <=> H+ [cytosol] + L-lysinium(1+) [cytosol]

44. L-methionyl-L-alanine transport via ABC system
   ATP [cytosol] + H2O [cytosol] + L-methionyl-L-alanine [extracellular] => ADP [cytosol] + H+ [cytosol] + L-methionyl-L-alanine [cytosol] + phosphate [cytosol]
   Genes: 0000000.0.peg.2074 [g79] or 0000000.0.peg.2277 [g80] or 0000000.0.peg.2814 [g81]

45. Nicotinic acid transport by proton symport reversible
   H+ [cytosol] + Nicotinate [cytosol] <=> H+ [extracellular] + Nicotinate [extracellular]

46. sodium proton antiporter (H:NA is 1:1)
   H+ [extracellular] + Sodium [cytosol] <=> H+ [cytosol] + Sodium [extracellular]
   Genes: 0000000.0.peg.1032 [g413]

47. NH4tb, EC 3.2.1.18
   Ammonium [extracellular] <=> Ammonium [cytosol]
   Genes: 0000000.0.peg.1645 [g416]

48. o2 transport (diffusion), EC 3.1.3.5
   O2 [extracellular] <=> O2 [cytosol]

49. fatty acid transport via diffusion
   octadecanoate (n-C18:0) [extracellular] <=> octadecanoate (n-C18:0) [cytosol]

50. Lead (Pb+2) ABC transporter
   ATP [cytosol] + H2O [cytosol] + Lead [cytosol] => ADP [cytosol] + H+ [cytosol] + Lead [extracellular] + phosphate [cytosol]
   Genes: 0000000.0.peg.218 [g148] or 0000000.0.peg.2788 [g149]

51. PIt6b, EC 3.2.1.18
   H+ [extracellular] + phosphate [extracellular] <=> H+ [cytosol] + phosphate [cytosol]
   Genes: 0000000.0.peg.1073 [g485]

52. Diphosphate export via proton symport
   H+ [cytosol] + Diphosphate [cytosol] => H+ [extracellular] + Diphosphate [extracellular]
   Genes: 0000000.0.peg.1073 [g485]

53. pyruvate reversible transport via proton symport
   H+ [extracellular] + pyruvate [extracellular] <=> H+ [cytosol] + pyruvate [cytosol]

54. succinate transport via proton symport
   H+ [extracellular] + Succinate [extracellular] <=> H+ [cytosol] + Succinate [cytosol]
   Genes: 0000000.0.peg.1478 [g252] or 0000000.0.peg.1597 [g253] or 0000000.0.peg.1675 [g254] or 0000000.0.peg.1831 [g255] or 0000000.0.peg.3028 [g256] or 0000000.0.peg.850 [g257]

55. sulfoacetate transport via ABC system
   ATP [cytosol] + H2O [cytosol] + sulfoacetate [extracellular] => ADP [cytosol] + H+ [cytosol] + phosphate [cytosol] + sulfoacetate [cytosol]
   Genes: (0000000.0.peg.1028 [g141] and 0000000.0.peg.626 [g142]) or (0000000.0.peg.2485 [g143] and 0000000.0.peg.626 [g142]) or (0000000.0.peg.3043 [g144] and 0000000.0.peg.626 [g142])

56. Trimethylamine transport via proton symport, reversible
   H+ [extracellular] + trimethylamine [extracellular] <=> H+ [cytosol] + trimethylamine [cytosol]

57. Thiosulfate transport in via proton symport
   H+ [extracellular] + thiosulfate(2-) [extracellular] <=> H+ [cytosol] + thiosulfate(2-) [cytosol]

58. tetradecanoate (transport)
   tetradecanoate (n-C14:0) [extracellular] <=> tetradecanoate (n-C14:0) [cytosol]

59. uracil transport in via proton symport reversible
   H+ [extracellular] + uracil [extracellular] <=> H+ [cytosol] + uracil [cytosol]
   Genes: 0000000.0.peg.1679 [g611]

60. Urea transport via facilitate diffusion, EC 2.7.4.14
   Urea [extracellular] <=> Urea [cytosol]

61. Major Facilitator(MFS) TCDB:2.A.18.6.3
   L-glutamate(1-) [extracellular] + Sodium [extracellular] => L-glutamate(1-) [cytosol] + Sodium [cytosol]
   Genes: 0000000.0.peg.1090 [g303] or (0000000.0.peg.2408 [g304] and 0000000.0.peg.71 [g305])

62. Active transport, EC 4.1.3.6
   ATP [cytosol] + H2O [cytosol] + sulfate [cytosol] => ADP [cytosol] + H+ [cytosol] + phosphate [cytosol] + sulfate [extracellular]
   Genes: 0000000.0.peg.2422 [g721]

63. Y+LAT2 Utilized transport
   L-argininium(1+) [extracellular] + Ornithine [cytosol] <=> L-argininium(1+) [cytosol] + Ornithine [extracellular]
   Genes: 0000000.0.peg.1855 [g722]

64. Major Facilitator(MFS) TCDB:2.A.1.14.6
   Chloride [extracellular] <=> Chloride [cytosol]

65. malate-H+/na1[c]-lactate antiporter
   2 H+ [extracellular] + (S)-lactate [cytosol] + (S)-malate(2-) [extracellular] + Sodium [cytosol] <=> 2 H+ [cytosol] + (S)-lactate [extracellular] + (S)-malate(2-) [cytosol] + Sodium [extracellular]
   Genes: 0000000.0.peg.926 [g387]

66. L-lactate reversible transport via proton symport irreversible
   H+ [extracellular] + (S)-lactate [extracellular] => H+ [cytosol] + (S)-lactate [cytosol]
   Genes: 0000000.0.peg.29 [g388] or 0000000.0.peg.439 [g389]

67. Na+ lactate / malate H+ antiporter
   H+ [cytosol] + (R)-lactate [extracellular] + (S)-malate(2-) [cytosol] + Sodium [extracellular] <=> H+ [extracellular] + (R)-lactate [cytosol] + (S)-malate(2-) [extracellular] + Sodium [cytosol]
   Genes: 0000000.0.peg.926 [g387]

68. na1[c]/malate symporter
   (S)-malate(2-) [extracellular] + Sodium [extracellular] <=> (S)-malate(2-) [cytosol] + Sodium [cytosol]
   Genes: 0000000.0.peg.926 [g387]